Cardiolipin Biosynthesis CL(22:5(4Z,7Z,10Z,13Z,16Z)/14:0/22:6(4Z,7Z,10Z,13Z,16Z,19Z)/22:5(4Z,7Z,10Z,13Z,16Z)) (SMP0308461)

Organism: Mus musculus
Category: Metabolite Pathway / Metabolic

Summary
Cardiolipin (CL) is an important component of the inner mitochondrial membrane where it constitutes about 20% of the total lipid composition. It is essential for the optimal function of numerous enzymes that are involved in mitochondrial energy metabolism (Wikipedia). Cardiolipin biosynthesis occurs mainly in the mitochondria, but there also exists an alternative synthesis route for CDP-diacylglycerol that takes place in the endoplasmic reticulum. This second route may supplement this pathway. All membrane-localized enzymes are coloured dark green in the image. First, dihydroxyacetone phosphate (or glycerone phosphate) from glycolysis is used by the cytosolic enzyme glycerol-3-phosphate dehydrogenase [NAD(+)] to synthesize sn-glycerol 3-phosphate. Second, the mitochondrial outer membrane enzyme glycerol-3-phosphate acyltransferase esterifies an acyl-group to the sn-1 position of sn-glycerol 3-phosphate to form 1-acyl-sn-glycerol 3-phosphate (lysophosphatidic acid or LPA). Third, the enzyme 1-acyl-sn-glycerol-3-phosphate acyltransferase converts LPA into phosphatidic acid (PA or 1,2-diacyl-sn-glycerol 3-phosphate) by esterifying an acyl-group to the sn-2 position of the glycerol backbone. PA is then transferred to the inner mitochondrial membrane to continue cardiolipin synthesis. Fourth, magnesium-dependent phosphatidate cytidylyltransferase catalyzes the conversion of PA into CDP-diacylglycerol. Fifth, CDP-diacylglycerol--glycerol-3-phosphate 3-phosphatidyltransferase synthesizes phosphatidylglycerophosphate (PGP). Sixth, phosphatidylglycerophosphatase and protein-tyrosine phosphatase dephosphorylates PGP to form phosphatidylglycerol (PG). Last, cardiolipin synthase catalyzes the synthesis of cardiolipin by transferring a phosphatidyl group from a second CDP-diacylglycerol to PG. It requires a divalent metal cation cofactor.

References
PMID 3027100, PMID 3755721, PMID 3015943, PMID 1721057, PMID 16682971, PMID 16141072